One subsystem of Path2Models BMID000000141845, a genome-scale metabolic model of Chloracidobacterium thermophilum (strain B): 2 reactions and 2 genes.
The model assigns no subsystems; reactions are grouped by the KEGG pathway of their KEGG reaction, so a group may be only a fragment of its pathway. Arrows are two-way because the pipeline did not curate directions.

1. R02601, EC 4.2.1.-, 4.2.1.80
   H2O + 2-Hydroxy-2,4-pentadienoate ⇌ 4-hydroxy-2-oxopentanoate  (intracellular)
   Genes: MetaCyc_GHDQ_142_MONOMER

2. acetaldehyde:NAD+ oxidoreductase (CoA-acetylating), EC 1.2.1.10
   H(+) + NADH(2-) + acetyl-CoA(4-) ⇌ CoA + acetaldehyde + NAD(+)  (intracellular)
   Genes: MetaCyc_GHDQ_2371_MONOMER

Genes: MetaCyc_GHDQ_142_MONOMER, MetaCyc_GHDQ_2371_MONOMER

Subsystem: Dioxin degradation